AA1 (Toepfer-Lab/C7-maize-syncom): Transport, solvent extrusion
Organism: an organism or community that the file does not name
17 reactions and 12 genes.
The model file names no subsystems; reactions are grouped by the subsystem or pathway that their identifiers have in BiGG, VMH, KEGG or MetaCyc, so a group may be only a fragment of its pathway.

reaction | equation | compartment | EC | gene rule | PMID
APCt5: Ampicilin  transport out via proton antiport TtgABC system  cytoplasmexternal | Ampicillin [cytosol] + H+ [periplasm] → Ampicillin [extracellular space] + H+ [cytosol] | several | - | (WP_079223415.1 and WP_079223416.1 and WP_152027122.1) or (WP_079224408.1 and WP_079224410.1 and WP_079225437.1) | -
APCt6: Ampicilin  transport out via proton antiport TtgABC system  periplasmexternal | Ampicillin [periplasm] + H+ [periplasm] → Ampicillin [extracellular space] + H+ [cytosol] | several | - | (WP_079223415.1 and WP_079223416.1 and WP_152027122.1) or (WP_079224408.1 and WP_079224410.1 and WP_079225437.1) | -
CMt2ex: Chloramphenicol extrusion | Chloramphenicol [cytosol] + H+ [periplasm] → Chloramphenicol [extracellular space] + H+ [cytosol] | several | - | (WP_079223415.1 and WP_079223416.1 and WP_152027122.1) or (WP_079224408.1 and WP_079224410.1 and WP_079225437.1) | -
FALDep: Formaldehyde extrusion pump | Formaldehyde [cytosol] + H+ [periplasm] → Formaldehyde [extracellular space] + H+ [cytosol] | several | - | WP_079221534.1 and WP_079221535.1 and WP_079221537.1 | -
FALDtpp2: Formaldehyde extrusion  pp | Formaldehyde [cytosol] + H+ [periplasm] → Formaldehyde [periplasm] + H+ [cytosol] | several | - | WP_079220472.1 | -
IND3ACtpp: Indole 3 acetic acid export  periplasm | H+ [periplasm] + Indole 3 acetate [cytosol] → H+ [cytosol] + Indole 3 acetate [periplasm] | several | - | WP_079223733.1 | -
INDOLEt5: Indole transport out via proton antiport  cytosolexternal | H+ [periplasm] + Indole [cytosol] → H+ [cytosol] + Indole [extracellular space] | several | - | (WP_079223415.1 and WP_079223416.1 and WP_152027122.1) or (WP_079224408.1 and WP_079224410.1 and WP_079225437.1) | -
INDOLEt6: Indole transport out via proton antiport  periplasmexternal | H+ [periplasm] + Indole [periplasm] → H+ [cytosol] + Indole [extracellular space] | several | - | (WP_079223415.1 and WP_079223416.1 and WP_152027122.1) or (WP_079224408.1 and WP_079224410.1 and WP_079225437.1) | -
MXYLt5: M xylene  transport out via proton antiport  cytosolexternal | H+ [periplasm] + M-Xylene [cytosol] → H+ [cytosol] + M-Xylene [extracellular space] | several | - | (WP_079223415.1 and WP_079223416.1 and WP_152027122.1) or (WP_079224408.1 and WP_079224410.1 and WP_079225437.1) | -
MXYLt6: M xylene transport out via proton antiport  periplasmexternal | H+ [periplasm] + M-Xylene [periplasm] → H+ [cytosol] + M-Xylene [extracellular space] | several | - | (WP_079223415.1 and WP_079223416.1 and WP_152027122.1) or (WP_079224408.1 and WP_079224410.1 and WP_079225437.1) | -
PXYLt5: P xylene  transport out via proton antiport  cytosolexternal | H+ [periplasm] + P-methyltoluene [cytosol] → H+ [cytosol] + P-methyltoluene [extracellular space] | several | - | (WP_079223415.1 and WP_079223416.1 and WP_152027122.1) or (WP_079224408.1 and WP_079224410.1 and WP_079225437.1) | -
PXYLt6: P xylene transport out via proton antiport  periplasmexternal | H+ [periplasm] + P-methyltoluene [periplasm] → H+ [cytosol] + P-methyltoluene [extracellular space] | several | - | (WP_079223415.1 and WP_079223416.1 and WP_152027122.1) or (WP_079224408.1 and WP_079224410.1 and WP_079225437.1) | -
TOLt5: Toluene  transport out via proton antiport  cytosolexternal | H+ [periplasm] + Toluene [cytosol] → H+ [cytosol] + Toluene [extracellular space] | several | - | (WP_079223415.1 and WP_079223416.1 and WP_152027122.1) or (WP_079224408.1 and WP_079224410.1 and WP_079225437.1) | -
TOLt7: Toluene  transport out via proton antiport  cytosolperiplasm | H+ [periplasm] + Toluene [cytosol] → H+ [cytosol] + Toluene [periplasm] | several | - | WP_079225339.1 | -
TOLt6: Toluene transport out via proton antiport  periplasmexternal | H+ [periplasm] + Toluene [periplasm] → H+ [cytosol] + Toluene [extracellular space] | several | - | (WP_079223415.1 and WP_079223416.1 and WP_152027122.1) or (WP_079224408.1 and WP_079224410.1 and WP_079225437.1) | -
TTRCYCt5: Tetracycline transport via TtgABC  system | H+ [periplasm] + Tetracycline [cytosol] → H+ [cytosol] + Tetracycline [extracellular space] | several | - | (WP_079223415.1 and WP_079223416.1 and WP_152027122.1) or (WP_079224408.1 and WP_079224410.1 and WP_079225437.1) | -
TTRCYCt7pp: Tetracycline Efflux  MSF | H+ [periplasm] + Tetracycline [cytosol] → H+ [cytosol] + Tetracycline [periplasm] | several | - | WP_079225339.1 | -